Pentose phosphate pathway in an organism or community that the file does not name
Subsystem of Milne2011 - Genome-scale metabolic network of Clostridium beijerinckii (iCB925) (PhysiCelldFBA/PhysiCelldFBA), a genome-scale metabolic model of an organism or community that the file does not name. It holds 5 reactions and 20 genes.
The model file names no subsystems; reactions are grouped by the subsystem or pathway that their identifiers have in BiGG, VMH, KEGG or MetaCyc, so a group may be only a fragment of its pathway.

reaction | equation | compartment | EC | gene rule | PMID
Ribulose 5-phosphate 3-epimerase | ru5p-D ⇌ xu5p-D | cytoplasm | 5.1.3.1 | Cbei_0547 or Cbei_1153 or Cbei_0529 or Cbei_0226 | -
Transketolase | g3p + s7p ⇌ r5p + xu5p-D | cytoplasm | 2.2.1.1 | Cbei_4870 or Cbei_4644 or Cbei_4871 or Cbei_0532 or Cbei_2387 or Cbei_4453 | -
Ribose-5-phosphate isomerase | r5p ⇌ ru5p-D | cytoplasm | 5.3.1.6 | Cbei_0761 or Cbei_2367 or Cbei_0407 or Cbei_0548 | -
Transaldolase | e4p + f6p → g3p + s7p | cytoplasm | 2.2.1.2 | Cbei_4454 or Cbei_2742 or Cbei_4645 or Cbei_0338 or Cbei_0317 or Cbei_2386 | -
Transketolase | f6p + g3p → e4p + xu5p-D | cytoplasm | 2.2.1.1 | Cbei_4870 or Cbei_4644 or Cbei_4871 or Cbei_0532 or Cbei_2387 or Cbei_4454 | -